One subsystem of B. Blattela germanica iCG238 (domvie/RobustQ), a genome-scale metabolic model of an organism or community that the file does not name: 11 reactions and 12 genes.

reaction | equation | compartment | EC | gene rule | PMID
carbamoyl-phosphate synthase (glutamine-hydrolysing) | 2 ATP C10H12N5O13P3 + gln-L + H2O + Bicarbonate → 2 ADP C10H12N5O10P2 + Carbamoyl phosphate + glu-L + 2 H+ + Phosphate | cytosol | 6.3.5.5 | BLBBGE_316 and BLBBGE_317 | -
ornithine carbamoyltransferase | Carbamoyl phosphate + Ornithine → citr-L + H+ + Phosphate | cytosol | 2.1.3.3 | BLBBGE_318 | -
argininosuccinate synthase | asp-L + ATP C10H12N5O13P3 + citr-L → AMP C10H12N5O7P + N(omega)-(L-Arginino)succinate + H+ + Diphosphate | cytosol | 6.3.4.5 | BLBBGE_313 | -
argininosuccinate lyase | N(omega)-(L-Arginino)succinate → arg-L + Fumarate | cytosol | 4.3.2.1 | BLBBGE_364 | -
arginine decarboxylase | arg-L + H+ → Agmatine + CO2 | cytosol | 4.1.1.19 | BLBBGE_060 | -
agmatinase | Agmatine + H2O → Putrescine + Urea CH4N2O | cytosol | 3.5.3.11 | BLBBGE_059 | -
N-acetylglutamate synthase | Acetyl-CoA + glu-L → N-Acetyl-L-glutamate + CoA + H+ | cytosol | 2.3.1.1 | - | -
acetylglutamate kinase | N-Acetyl-L-glutamate + ATP C10H12N5O13P3 → N-Acetyl-L-glutamyl 5-phosphate + ADP C10H12N5O10P2 | cytosol | 2.7.2.8 | BLBBGE_319 | -
N-acetyl-g-glutamyl-phosphate reductase | N-Acetyl-L-glutamyl 5-phosphate + H+ + NADPH ⇌ N-Acetyl-L-glutamate 5-semialdehyde + NADP+ + Phosphate | cytosol | 1.2.1.38 | BLBBGE_314 | -
acetylornithine transaminase | N-Acetyl-L-glutamate 5-semialdehyde + glu-L ⇌ N2-Acetyl-L-ornithine + 2-Oxoglutarate | cytosol | 2.6.1.11 | (BLBBGE_315) or (BLBBGE_623) | -
acetylornithine deacetylase | N2-Acetyl-L-ornithine + H2O → Acetate + Ornithine | cytosol | 3.5.1.16 | BLBBGE_320 | -

Genes: BLBBGE_319, BLBBGE_320, BLBBGE_315, BLBBGE_623, BLBBGE_059, BLBBGE_314, BLBBGE_060, BLBBGE_364, BLBBGE_313, BLBBGE_316, BLBBGE_317, BLBBGE_318

Subsystem: Arginine and Proline Metabolism